One subsystem of AGORA2 Escherichia coli O55 H7 str 3256 97, a genome-scale metabolic model of Escherichia coli O55 H7 str 3256 97, version 2.01: 1131 reactions (part 1 of 5).

1. 1,5-Diaminopentane diffusion extracellular to periplasm
   1,5-Diaminopentane [extracellular space] ⇌ 1,5-Diaminopentane [periplasm]

2. Lysine/Cadaverine antiporter, periplasmatic
   1,5-Diaminopentane [cytosol] + H+ [periplasm] + L-lysine [periplasm] ⇌ 1,5-Diaminopentane [periplasm] + H+ [cytosol] + L-lysine [cytosol]

3. L-lysine reversible transport via proton symport, periplasmatic
   H+ [periplasm] + L-lysine [periplasm] ⇌ H+ [cytosol] + L-lysine [cytosol]

4. L-lysine transport out via proton antiport (cytoplasm to extracellular), periplasmatic
   H+ [periplasm] + L-lysine [cytosol] → H+ [cytosol] + L-lysine [periplasm]

5. L-lysine diffusion extracellular to periplasm
   L-lysine [extracellular space] ⇌ L-lysine [periplasm]

6. 1,5-Diaminopentane (cadaverine) export, periplasmatic
   1,5-Diaminopentane [cytosol] → 1,5-Diaminopentane [periplasm]

7. 1-hydroxy S-ibuprofen-glucuronide diffusion extracellular to periplasm
   1-hydroxy S-ibuprofen-glucuronide [extracellular space] ⇌ 1-hydroxy S-ibuprofen-glucuronide [periplasm]

8. Glucuronate transport in via proton symport (in),1-hydroxy S-ibuprofen-glucuronide, periplasmatic
   1-hydroxy S-ibuprofen-glucuronide [periplasm] + H+ [periplasm] → 1-hydroxy S-ibuprofen-glucuronide [cytosol] + H+ [cytosol]

9. beta-glucuronidase reaction product export,1-hydroxy S-ibuprofen, periplasmatic
   1-hydroxy S-ibuprofen [cytosol] → 1-hydroxy S-ibuprofen [periplasm]

10. 1-hydroxy S-ibuprofen diffusion extracellular to periplasm
   1-hydroxy S-ibuprofen [extracellular space] ⇌ 1-hydroxy S-ibuprofen [periplasm]

11. 1-OH-midazolam-glucuronide diffusion extracellular to periplasm
   1-OH-midazolam-glucuronide [extracellular space] ⇌ 1-OH-midazolam-glucuronide [periplasm]

12. Glucuronate transport in via proton symport 1-OH-midazolam-glucuronide, periplasmatic
   1-OH-midazolam-glucuronide [periplasm] + H+ [periplasm] → 1-OH-midazolam-glucuronide [cytosol] + H+ [cytosol]

13. beta-glucuronidase reaction product export 1-OH-midazolam, periplasmatic
   1-OH-midazolam [cytosol] → 1-OH-midazolam [periplasm]

14. 1-OH-midazolam diffusion extracellular to periplasm
   1-OH-midazolam [extracellular space] ⇌ 1-OH-midazolam [periplasm]

15. 2-Dehydro-3-deoxy-D-gluconate diffusion extracellular to periplasm
   2-Dehydro-3-deoxy-D-gluconate [extracellular space] ⇌ 2-Dehydro-3-deoxy-D-gluconate [periplasm]

16. 2-dehydro-3-deoxy-D-gluconate transport via proton symport, reversible, periplasmatic
   2-Dehydro-3-deoxy-D-gluconate [periplasm] + H+ [periplasm] ⇌ 2-Dehydro-3-deoxy-D-gluconate [cytosol] + H+ [cytosol]

17. 2-Demethylmenaquinone 8 diffusion extracellular to periplasm
   2-Demethylmenaquinone 8 [extracellular space] ⇌ 2-Demethylmenaquinone 8 [periplasm]

18. 2-Demethylmenaquinone 8 uptake via ABC transporter, periplasmatic
   2-Demethylmenaquinone 8 [periplasm] + ATP [cytosol] + H2O [cytosol] → 2-Demethylmenaquinone 8 [cytosol] + ADP [cytosol] + H+ [cytosol] + phosphate [cytosol]

19. 2-hydroxy-atorvastatin-acyl-glucuronide diffusion extracellular to periplasm
   2-hydroxy-atorvastatin-acyl-glucuronide [extracellular space] ⇌ 2-hydroxy-atorvastatin-acyl-glucuronide [periplasm]

20. Glucuronate transport in via proton symport 2-hydroxy-atorvastatin-acyl-glucuronide, periplasmatic
   2-hydroxy-atorvastatin-acyl-glucuronide [periplasm] + H+ [periplasm] → 2-hydroxy-atorvastatin-acyl-glucuronide [cytosol] + H+ [cytosol]

21. beta-glucuronidase reaction product export 2-hydroxy-atorvastatin-acid / ortho-hydroxy-atorvastatin acid, periplasmatic
   2-hydroxy-atorvastatin-acid / ortho-hydroxy-atorvastatin acid [cytosol] → 2-hydroxy-atorvastatin-acid / ortho-hydroxy-atorvastatin acid [periplasm]

22. 2-hydroxy-atorvastatin-acid / ortho-hydroxy-atorvastatin acid diffusion extracellular to periplasm
   2-hydroxy-atorvastatin-acid / ortho-hydroxy-atorvastatin acid [extracellular space] ⇌ 2-hydroxy-atorvastatin-acid / ortho-hydroxy-atorvastatin acid [periplasm]

23. 2-hydroxy-atorvastatin-lactone-glucuronide diffusion extracellular to periplasm
   2-hydroxy-atorvastatin-lactone-glucuronide [extracellular space] ⇌ 2-hydroxy-atorvastatin-lactone-glucuronide [periplasm]

24. Glucuronate transport in via proton symport 2-hydroxy-atorvastatin-lactone-glucuronide, periplasmatic
   2-hydroxy-atorvastatin-lactone-glucuronide [periplasm] + H+ [periplasm] → 2-hydroxy-atorvastatin-lactone-glucuronide [cytosol] + H+ [cytosol]

25. beta-glucuronidase reaction product export 2-hydroxy-atorvastatin-lactone / ortho-hydroxy-atorvastatin lactone, periplasmatic
   2-hydroxy-atorvastatin-lactone / ortho-hydroxy-atorvastatin lactone [cytosol] → 2-hydroxy-atorvastatin-lactone / ortho-hydroxy-atorvastatin lactone [periplasm]

26. 2-hydroxy-atorvastatin-lactone / ortho-hydroxy-atorvastatin lactone diffusion extracellular to periplasm
   2-hydroxy-atorvastatin-lactone / ortho-hydroxy-atorvastatin lactone [extracellular space] ⇌ 2-hydroxy-atorvastatin-lactone / ortho-hydroxy-atorvastatin lactone [periplasm]

27. 2-hydroxy S-ibuprofen-glucuronide diffusion extracellular to periplasm
   2-hydroxy S-ibuprofen-glucuronide [extracellular space] ⇌ 2-hydroxy S-ibuprofen-glucuronide [periplasm]

28. Glucuronate transport in via proton symport (in),2-hydroxy S-ibuprofen-glucuronide, periplasmatic
   2-hydroxy S-ibuprofen-glucuronide [periplasm] + H+ [periplasm] → 2-hydroxy S-ibuprofen-glucuronide [cytosol] + H+ [cytosol]

29. beta-glucuronidase reaction product export,2-hydroxy-S-ibuprofen, periplasmatic
   2-hydroxy-S-ibuprofen [cytosol] → 2-hydroxy-S-ibuprofen [periplasm]

30. 2-hydroxy-S-ibuprofen diffusion extracellular to periplasm
   2-hydroxy-S-ibuprofen [extracellular space] ⇌ 2-hydroxy-S-ibuprofen [periplasm]

31. 2-Oxobutanoate diffusion extracellular to periplasm
   2-Oxobutanoate [extracellular space] ⇌ 2-Oxobutanoate [periplasm]

32. 2-Oxobutanoate transport via proton symport, reversible, periplasmatic
   2-Oxobutanoate [periplasm] + H+ [periplasm] ⇌ 2-Oxobutanoate [cytosol] + H+ [cytosol]

33. 2-Hydroxy Carbamazepine Glucuronide diffusion extracellular to periplasm
   2-Hydroxy Carbamazepine Glucuronide [extracellular space] ⇌ 2-Hydroxy Carbamazepine Glucuronide [periplasm]

34. Glucuronate transport in via proton symport 2-Hydroxy Carbamazepine Glucuronide, periplasmatic
   2-Hydroxy Carbamazepine Glucuronide [periplasm] + H+ [periplasm] → 2-Hydroxy Carbamazepine Glucuronide [cytosol] + H+ [cytosol]

35. beta-glucuronidase reaction product export 2-Hydroxycarbamazepine, periplasmatic
   2-Hydroxycarbamazepine [cytosol] → 2-Hydroxycarbamazepine [periplasm]

36. 2-Hydroxycarbamazepine diffusion extracellular to periplasm
   2-Hydroxycarbamazepine [extracellular space] ⇌ 2-Hydroxycarbamazepine [periplasm]

37. 2-Hydroxymetronidazole Glucuronide diffusion extracellular to periplasm
   2-Hydroxymetronidazole Glucuronide [extracellular space] ⇌ 2-Hydroxymetronidazole Glucuronide [periplasm]

38. Glucuronate transport in via proton symport 2-Hydroxymetronidazole Glucuronide, periplasmatic
   2-Hydroxymetronidazole Glucuronide [periplasm] + H+ [periplasm] → 2-Hydroxymetronidazole Glucuronide [cytosol] + H+ [cytosol]

39. beta-glucuronidase reaction product export 2-Hydroxymetronidazole, periplasmatic
   2-Hydroxymetronidazole [cytosol] → 2-Hydroxymetronidazole [periplasm]

40. 2-Hydroxymetronidazole diffusion extracellular to periplasm
   2-Hydroxymetronidazole [extracellular space] ⇌ 2-Hydroxymetronidazole [periplasm]

41. L-dopa diffusion extracellular to periplasm
   L-dopa [extracellular space] ⇌ L-dopa [periplasm]

42. L-Dopa/Dopamine antiport, periplasmatic
   L-dopa [periplasm] + Dopamine [cytosol] ⇌ L-dopa [cytosol] + Dopamine [periplasm]

43. Dopamine diffusion extracellular to periplasm
   Dopamine [extracellular space] ⇌ Dopamine [periplasm]

44. 3-hydroxy S-ibuprofen-glucuronide diffusion extracellular to periplasm
   3-hydroxy S-ibuprofen-glucuronide [extracellular space] ⇌ 3-hydroxy S-ibuprofen-glucuronide [periplasm]

45. Glucuronate transport in via proton symport (in),3-hydroxy S-ibuprofen-glucuronide, periplasmatic
   3-hydroxy S-ibuprofen-glucuronide [periplasm] + H+ [periplasm] → 3-hydroxy S-ibuprofen-glucuronide [cytosol] + H+ [cytosol]

46. beta-glucuronidase reaction product export,3-hydroxy S-ibuprofen, periplasmatic
   3-hydroxy S-ibuprofen [cytosol] → 3-hydroxy S-ibuprofen [periplasm]

47. 3-hydroxy S-ibuprofen diffusion extracellular to periplasm
   3-hydroxy S-ibuprofen [extracellular space] ⇌ 3-hydroxy S-ibuprofen [periplasm]

48. beta-glucuronidase reaction product export 3-methoxy-acetaminophen, periplasmatic
   3-methoxy-acetaminophen [cytosol] → 3-methoxy-acetaminophen [periplasm]

49. 3-methoxy-acetaminophen diffusion extracellular to periplasm
   3-methoxy-acetaminophen [extracellular space] ⇌ 3-methoxy-acetaminophen [periplasm]

50. 3-Hydroxy Carbamazepine Glucuronide diffusion extracellular to periplasm
   3-Hydroxy Carbamazepine Glucuronide [extracellular space] ⇌ 3-Hydroxy Carbamazepine Glucuronide [periplasm]

51. Glucuronate transport in via proton symport 3-Hydroxy Carbamazepine Glucuronide, periplasmatic
   3-Hydroxy Carbamazepine Glucuronide [periplasm] + H+ [periplasm] → 3-Hydroxy Carbamazepine Glucuronide [cytosol] + H+ [cytosol]

52. beta-glucuronidase reaction product export 3-Hydroxycarbamazepine, periplasmatic
   3-Hydroxycarbamazepine [cytosol] → 3-Hydroxycarbamazepine [periplasm]

53. 3-Hydroxycarbamazepine diffusion extracellular to periplasm
   3-Hydroxycarbamazepine [extracellular space] ⇌ 3-Hydroxycarbamazepine [periplasm]

54. 3-Hydroxydesloratadine Glucuronide diffusion extracellular to periplasm
   3-Hydroxydesloratadine Glucuronide [extracellular space] ⇌ 3-Hydroxydesloratadine Glucuronide [periplasm]

55. Glucuronate transport in via proton symport 3-Hydroxydesloratadine Glucuronide, periplasmatic
   3-Hydroxydesloratadine Glucuronide [periplasm] + H+ [periplasm] → 3-Hydroxydesloratadine Glucuronide [cytosol] + H+ [cytosol]

56. beta-glucuronidase reaction product export 3-Hydroxydesloratadine, periplasmatic
   3-Hydroxydesloratadine [cytosol] → 3-Hydroxydesloratadine [periplasm]

57. 3-Hydroxydesloratadine diffusion extracellular to periplasm
   3-Hydroxydesloratadine [extracellular space] ⇌ 3-Hydroxydesloratadine [periplasm]

58. 3-Hydroxy N-Desethylamiodarone Glucuronide (3-Hydroxy_MDEA_Glc) (M15) diffusion extracellular to periplasm
   3-Hydroxy N-Desethylamiodarone Glucuronide (3-Hydroxy_MDEA_Glc) (M15) [extracellular space] ⇌ 3-Hydroxy N-Desethylamiodarone Glucuronide (3-Hydroxy_MDEA_Glc) (M15) [periplasm]

59. Glucuronate transport in via proton symport 3-Hydroxy N-Desethylamiodarone Glucuronide (3-Hydroxy_MDEA_Glc) (M15), periplasmatic
   3-Hydroxy N-Desethylamiodarone Glucuronide (3-Hydroxy_MDEA_Glc) (M15) [periplasm] + H+ [periplasm] → 3-Hydroxy N-Desethylamiodarone Glucuronide (3-Hydroxy_MDEA_Glc) (M15) [cytosol] + H+ [cytosol]

60. beta-glucuronidase reaction product export 3-Hydroxy N-Desethylamiodarone (3-Hydroxy_MDEA) (M8), periplasmatic
   3-Hydroxy N-Desethylamiodarone (3-Hydroxy_MDEA) (M8) [cytosol] → 3-Hydroxy N-Desethylamiodarone (3-Hydroxy_MDEA) (M8) [periplasm]

61. 3-Hydroxy N-Desethylamiodarone (3-Hydroxy_MDEA) (M8) diffusion extracellular to periplasm
   3-Hydroxy N-Desethylamiodarone (3-Hydroxy_MDEA) (M8) [extracellular space] ⇌ 3-Hydroxy N-Desethylamiodarone (3-Hydroxy_MDEA) (M8) [periplasm]

62. 3-Hydroxymorphinan O-Glucuronide diffusion extracellular to periplasm
   3-Hydroxymorphinan O-Glucuronide [extracellular space] ⇌ 3-Hydroxymorphinan O-Glucuronide [periplasm]

63. Glucuronate transport in via proton symport 3-Hydroxymorphinan O-Glucuronide, periplasmatic
   3-Hydroxymorphinan O-Glucuronide [periplasm] + H+ [periplasm] → 3-Hydroxymorphinan O-Glucuronide [cytosol] + H+ [cytosol]

64. beta-glucuronidase reaction product export 3-Hydroxymorphinan, periplasmatic
   3-Hydroxymorphinan [cytosol] → 3-Hydroxymorphinan [periplasm]

65. 3-Hydroxymorphinan diffusion extracellular to periplasm
   3-Hydroxymorphinan [extracellular space] ⇌ 3-Hydroxymorphinan [periplasm]

66. 4-Aminobutanoate diffusion extracellular to periplasm
   4-Aminobutanoate [extracellular space] ⇌ 4-Aminobutanoate [periplasm]

67. 4-aminobutyrate reversible transport in via proton symport, irreversible, periplasmatic
   4-Aminobutanoate [periplasm] + H+ [periplasm] → 4-Aminobutanoate [cytosol] + H+ [cytosol]

68. 4-aminobutyrate/glutamate antiport, periplasmatic
   4-Aminobutanoate [cytosol] + L-glutamate [periplasm] ⇌ 4-Aminobutanoate [periplasm] + L-glutamate [cytosol]

69. 4-Aminobenzoate diffusion extracellular to periplasm
   4-Aminobenzoate [extracellular space] ⇌ 4-Aminobenzoate [periplasm]

70. 4-aminobenzoic acid transport via proton symport, periplasmatic
   4-Aminobenzoate [periplasm] + H+ [periplasm] → 4-Aminobenzoate [cytosol] + H+ [cytosol]

71. 4-Dehydroxytempol 1-O-Glucuronide diffusion extracellular to periplasm
   4-Dehydroxytempol 1-O-Glucuronide [extracellular space] ⇌ 4-Dehydroxytempol 1-O-Glucuronide [periplasm]

72. Glucuronate transport in via proton symport 4-Dehydroxytempol 1-O-Glucuronide, periplasmatic
   4-Dehydroxytempol 1-O-Glucuronide [periplasm] + H+ [periplasm] → 4-Dehydroxytempol 1-O-Glucuronide [cytosol] + H+ [cytosol]

73. beta-glucuronidase reaction product export 4-Dehydroxytempol, periplasmatic
   4-Dehydroxytempol [cytosol] → 4-Dehydroxytempol [periplasm]

74. 4-Dehydroxytempol diffusion extracellular to periplasm
   4-Dehydroxytempol [extracellular space] ⇌ 4-Dehydroxytempol [periplasm]

75. 4-OH-midazolam-glucuronide diffusion extracellular to periplasm
   4-OH-midazolam-glucuronide [extracellular space] ⇌ 4-OH-midazolam-glucuronide [periplasm]

76. Glucuronate transport in via proton symport 4-OH-midazolam-glucuronide, periplasmatic
   4-OH-midazolam-glucuronide [periplasm] + H+ [periplasm] → 4-OH-midazolam-glucuronide [cytosol] + H+ [cytosol]

77. beta-glucuronidase reaction product export 4-OH-midazolam, periplasmatic
   4-OH-midazolam [cytosol] → 4-OH-midazolam [periplasm]

78. 4-OH-midazolam diffusion extracellular to periplasm
   4-OH-midazolam [extracellular space] ⇌ 4-OH-midazolam [periplasm]

79. 4-Hydroxydiclofenac Glucuronide diffusion extracellular to periplasm
   4-Hydroxydiclofenac Glucuronide [extracellular space] ⇌ 4-Hydroxydiclofenac Glucuronide [periplasm]

80. Glucuronate transport in via proton symport 4-Hydroxydiclofenac Glucuronide, periplasmatic
   4-Hydroxydiclofenac Glucuronide [periplasm] + H+ [periplasm] → 4-Hydroxydiclofenac Glucuronide [cytosol] + H+ [cytosol]

81. beta-glucuronidase reaction product export 4-Hydroxydiclofenac, periplasmatic
   4-Hydroxydiclofenac [cytosol] → 4-Hydroxydiclofenac [periplasm]

82. 4-Hydroxydiclofenac diffusion extracellular to periplasm
   4-Hydroxydiclofenac [extracellular space] ⇌ 4-Hydroxydiclofenac [periplasm]

83. 4-Hydroxybenzyl Ketoprofen Glucuronide diffusion extracellular to periplasm
   4-Hydroxybenzyl Ketoprofen Glucuronide [extracellular space] ⇌ 4-Hydroxybenzyl Ketoprofen Glucuronide [periplasm]

84. Glucuronate transport in via proton symport 4-Hydroxybenzyl Ketoprofen Glucuronide, periplasmatic
   4-Hydroxybenzyl Ketoprofen Glucuronide [periplasm] + H+ [periplasm] → 4-Hydroxybenzyl Ketoprofen Glucuronide [cytosol] + H+ [cytosol]

85. beta-glucuronidase reaction product export 4-Hydroxybenzyl Ketoprofen, periplasmatic
   4-Hydroxybenzyl Ketoprofen [cytosol] → 4-Hydroxybenzyl Ketoprofen [periplasm]

86. 4-Hydroxybenzyl Ketoprofen diffusion extracellular to periplasm
   4-Hydroxybenzyl Ketoprofen [extracellular space] ⇌ 4-Hydroxybenzyl Ketoprofen [periplasm]

87. 4-Hydroxy Levamisole Glucuronide diffusion extracellular to periplasm
   4-Hydroxy Levamisole Glucuronide [extracellular space] ⇌ 4-Hydroxy Levamisole Glucuronide [periplasm]

88. Glucuronate transport in via proton symport 4-Hydroxy Levamisole Glucuronide, periplasmatic
   4-Hydroxy Levamisole Glucuronide [periplasm] + H+ [periplasm] → 4-Hydroxy Levamisole Glucuronide [cytosol] + H+ [cytosol]

89. beta-glucuronidase reaction product export 4-Hydroxy Levamisole (M1), periplasmatic
   4-Hydroxy Levamisole (M1) [cytosol] → 4-Hydroxy Levamisole (M1) [periplasm]

90. 4-Hydroxy Levamisole (M1) diffusion extracellular to periplasm
   4-Hydroxy Levamisole (M1) [extracellular space] ⇌ 4-Hydroxy Levamisole (M1) [periplasm]

91. 4-Hydroxymethamphetamine Glucuronide diffusion extracellular to periplasm
   4-Hydroxymethamphetamine Glucuronide [extracellular space] ⇌ 4-Hydroxymethamphetamine Glucuronide [periplasm]

92. Glucuronate transport in via proton symport 4-Hydroxymethamphetamine Glucuronide, periplasmatic
   4-Hydroxymethamphetamine Glucuronide [periplasm] + H+ [periplasm] → 4-Hydroxymethamphetamine Glucuronide [cytosol] + H+ [cytosol]

93. beta-glucuronidase reaction product export 4-Hydroxymethamphetamine, periplasmatic
   4-Hydroxymethamphetamine [cytosol] → 4-Hydroxymethamphetamine [periplasm]

94. 4-Hydroxymethamphetamine diffusion extracellular to periplasm
   4-Hydroxymethamphetamine [extracellular space] ⇌ 4-Hydroxymethamphetamine [periplasm]

95. 4-Hydroxypropranolol Glucuronide diffusion extracellular to periplasm
   4-Hydroxypropranolol Glucuronide [extracellular space] ⇌ 4-Hydroxypropranolol Glucuronide [periplasm]

96. Glucuronate transport in via proton symport 4-Hydroxypropranolol Glucuronide, periplasmatic
   4-Hydroxypropranolol Glucuronide [periplasm] + H+ [periplasm] → 4-Hydroxypropranolol Glucuronide [cytosol] + H+ [cytosol]

97. beta-glucuronidase reaction product export 4-Hydroxypropanolol, periplasmatic
   4-Hydroxypropanolol [cytosol] → 4-Hydroxypropanolol [periplasm]

98. 4-Hydroxypropanolol diffusion extracellular to periplasm
   4-Hydroxypropanolol [extracellular space] ⇌ 4-Hydroxypropanolol [periplasm]

99. 4-Hydroxy Triazolam Glucuronide diffusion extracellular to periplasm
   4-Hydroxy Triazolam Glucuronide [extracellular space] ⇌ 4-Hydroxy Triazolam Glucuronide [periplasm]

100. Glucuronate transport in via proton symport 4-Hydroxy Triazolam Glucuronide, periplasmatic
   4-Hydroxy Triazolam Glucuronide [periplasm] + H+ [periplasm] → 4-Hydroxy Triazolam Glucuronide [cytosol] + H+ [cytosol]

101. beta-glucuronidase reaction product export 4-Hydroxytriazolam, periplasmatic
   4-Hydroxytriazolam [cytosol] → 4-Hydroxytriazolam [periplasm]

102. 4-Hydroxytriazolam diffusion extracellular to periplasm
   4-Hydroxytriazolam [extracellular space] ⇌ 4-Hydroxytriazolam [periplasm]

103. 4-Hydroxyvoriconazole Glucuronide diffusion extracellular to periplasm
   4-Hydroxyvoriconazole Glucuronide [extracellular space] ⇌ 4-Hydroxyvoriconazole Glucuronide [periplasm]

104. Glucuronate transport in via proton symport 4-Hydroxyvoriconazole Glucuronide, periplasmatic
   4-Hydroxyvoriconazole Glucuronide [periplasm] + H+ [periplasm] → 4-Hydroxyvoriconazole Glucuronide [cytosol] + H+ [cytosol]

105. beta-glucuronidase reaction product export 4-Hydroxyvoriconazole, periplasmatic
   4-Hydroxyvoriconazole [cytosol] → 4-Hydroxyvoriconazole [periplasm]

106. 4-Hydroxyvoriconazole diffusion extracellular to periplasm
   4-Hydroxyvoriconazole [extracellular space] ⇌ 4-Hydroxyvoriconazole [periplasm]

107. 5-aminosalicylic acid (Mesalamine) diffusion extracellular to periplasm
   5-Aminosalicylic Acid (Mesalamine) [extracellular space] ⇌ 5-Aminosalicylic Acid (Mesalamine) [periplasm]

108. 5-aminosalicylic acid permease, periplasmatic
   5-Aminosalicylic Acid (Mesalamine) [periplasm] ⇌ 5-Aminosalicylic Acid (Mesalamine) [cytosol]

109. 5-Fluorouracil diffusion extracellular to periplasm
   5-Fluorouracil [extracellular space] ⇌ 5-Fluorouracil [periplasm]

110. 5-Fluorouracil transport via Faciliated Diffusion, periplasmatic
   5-Fluorouracil [periplasm] ⇌ 5-Fluorouracil [cytosol]

111. 5-Methyltetrahydrofolate diffusion extracellular to periplasm
   5-Methyltetrahydrofolate [extracellular space] ⇌ 5-Methyltetrahydrofolate [periplasm]

112. 5-hydroxy-fluvastatin-glucuronide diffusion extracellular to periplasm
   5-hydroxy-fluvastatin-glucuronide [extracellular space] ⇌ 5-hydroxy-fluvastatin-glucuronide [periplasm]

113. Glucuronate transport in via proton symport 5-hydroxy-fluvastatin-glucuronide, periplasmatic
   5-hydroxy-fluvastatin-glucuronide [periplasm] + H+ [periplasm] → 5-hydroxy-fluvastatin-glucuronide [cytosol] + H+ [cytosol]

114. beta-glucuronidase reaction product export 5-hydroxy-fluvastatin, periplasmatic
   5-hydroxy-fluvastatin [cytosol] → 5-hydroxy-fluvastatin [periplasm]

115. 5-hydroxy-fluvastatin diffusion extracellular to periplasm
   5-hydroxy-fluvastatin [extracellular space] ⇌ 5-hydroxy-fluvastatin [periplasm]

116. 5-Hydroxy-Sulfapyridine-O-Glucuronide diffusion extracellular to periplasm
   5-Hydroxy-Sulfapyridine-O-Glucuronide [extracellular space] ⇌ 5-Hydroxy-Sulfapyridine-O-Glucuronide [periplasm]

117. Glucuronate transport in via proton symport 5-Hydroxy-Sulfapyridine-O-Glucuronide, periplasmatic
   5-Hydroxy-Sulfapyridine-O-Glucuronide [periplasm] + H+ [periplasm] → 5-Hydroxy-Sulfapyridine-O-Glucuronide [cytosol] + H+ [cytosol]

118. beta-glucuronidase reaction product export 5-Hydroxy-Sulfapyridine, periplasmatic
   5-Hydroxy-Sulfapyridine [cytosol] → 5-Hydroxy-Sulfapyridine [periplasm]

119. 5-Hydroxy-Sulfapyridine diffusion extracellular to periplasm
   5-Hydroxy-Sulfapyridine [extracellular space] ⇌ 5-Hydroxy-Sulfapyridine [periplasm]

120. 6-beta-OH-gliclazide-glucuronide diffusion extracellular to periplasm
   6-beta-OH-gliclazide-glucuronide [extracellular space] ⇌ 6-beta-OH-gliclazide-glucuronide [periplasm]

121. Glucuronate transport in via proton symport 6-beta-OH-gliclazide-glucuronide, periplasmatic
   6-beta-OH-gliclazide-glucuronide [periplasm] + H+ [periplasm] → 6-beta-OH-gliclazide-glucuronide [cytosol] + H+ [cytosol]

122. beta-glucuronidase reaction product export 6-beta-OH-gliclazide, periplasmatic
   6-beta-OH-gliclazide [cytosol] → 6-beta-OH-gliclazide [periplasm]

123. 6-beta-OH-gliclazide diffusion extracellular to periplasm
   6-beta-OH-gliclazide [extracellular space] ⇌ 6-beta-OH-gliclazide [periplasm]

124. 6-hydroxy-fluvastatin-glucuronide diffusion extracellular to periplasm
   6-hydroxy-fluvastatin-glucuronide [extracellular space] ⇌ 6-hydroxy-fluvastatin-glucuronide [periplasm]

125. Glucuronate transport in via proton symport 6-hydroxy-fluvastatin-glucuronide, periplasmatic
   6-hydroxy-fluvastatin-glucuronide [periplasm] + H+ [periplasm] → 6-hydroxy-fluvastatin-glucuronide [cytosol] + H+ [cytosol]

126. beta-glucuronidase reaction product export 6-hydroxy-fluvastatin, periplasmatic
   6-hydroxy-fluvastatin [cytosol] → 6-hydroxy-fluvastatin [periplasm]

127. 6-hydroxy-fluvastatin diffusion extracellular to periplasm
   6-hydroxy-fluvastatin [extracellular space] ⇌ 6-hydroxy-fluvastatin [periplasm]

128. 7-Aminoclonazepam diffusion extracellular to periplasm
   7-Aminoclonazepam [extracellular space] ⇌ 7-Aminoclonazepam [periplasm]

129. 7-beta-OH-gliclazide-glucuronide diffusion extracellular to periplasm
   7-beta-OH-gliclazide-glucuronide [extracellular space] ⇌ 7-beta-OH-gliclazide-glucuronide [periplasm]

130. Glucuronate transport in via proton symport (in),7-beta-OH-gliclazide-glucuronide, periplasmatic
   7-beta-OH-gliclazide-glucuronide [periplasm] + H+ [periplasm] → 7-beta-OH-gliclazide-glucuronide [cytosol] + H+ [cytosol]

131. beta-glucuronidase reaction product export,7-beta-OH-gliclazide, periplasmatic
   7-beta-OH-gliclazide [cytosol] → 7-beta-OH-gliclazide [periplasm]

132. 7-beta-OH-gliclazide diffusion extracellular to periplasm
   7-beta-OH-gliclazide [extracellular space] ⇌ 7-beta-OH-gliclazide [periplasm]

133. 7-Dehydrochenodeoxycholate diffusion extracellular to periplasm
   7-Dehydrochenodeoxycholate [extracellular space] ⇌ 7-Dehydrochenodeoxycholate [periplasm]

134. 3alpha,12alpha-Dihydroxy-7-oxo-5beta-cholanate diffusion extracellular to periplasm
   3alpha,12alpha-Dihydroxy-7-oxo-5beta-cholanate [extracellular space] ⇌ 3alpha,12alpha-Dihydroxy-7-oxo-5beta-cholanate [periplasm]

135. Bile acid transport, 7-Dehydrocholate, periplasmatic
   3alpha,12alpha-Dihydroxy-7-oxo-5beta-cholanate [periplasm] + H+ [periplasm] ⇌ 3alpha,12alpha-Dihydroxy-7-oxo-5beta-cholanate [cytosol] + H+ [cytosol]

136. 7-hydroxy-Efavirenz Glucuronide diffusion extracellular to periplasm
   7-hydroxy-Efavirenz Glucuronide [extracellular space] ⇌ 7-hydroxy-Efavirenz Glucuronide [periplasm]

137. Glucuronate transport in via proton symport 7-hydroxy-Efavirenz Glucuronide, periplasmatic
   7-hydroxy-Efavirenz Glucuronide [periplasm] + H+ [periplasm] → 7-hydroxy-Efavirenz Glucuronide [cytosol] + H+ [cytosol]

138. beta-glucuronidase reaction product export 7-hydroxy-Efavirenz, periplasmatic
   7-hydroxy-Efavirenz [cytosol] → 7-hydroxy-Efavirenz [periplasm]

139. 7-hydroxy-Efavirenz diffusion extracellular to periplasm
   7-hydroxy-Efavirenz [extracellular space] ⇌ 7-hydroxy-Efavirenz [periplasm]

140. 8,14-Dihydroxyefavirenz Glucuronide diffusion extracellular to periplasm
   8,14-Dihydroxyefavirenz Glucuronide [extracellular space] ⇌ 8,14-Dihydroxyefavirenz Glucuronide [periplasm]

141. Glucuronate transport in via proton symport 8 14-Dihydroxyefavirenz Glucuronide, periplasmatic
   8,14-Dihydroxyefavirenz Glucuronide [periplasm] + H+ [periplasm] → 8,14-Dihydroxyefavirenz Glucuronide [cytosol] + H+ [cytosol]

142. beta-glucuronidase reaction product export 8 14-Dihydroxyefavirenz, periplasmatic
   8,14-Dihydroxyefavirenz [cytosol] → 8,14-Dihydroxyefavirenz [periplasm]

143. 8,14-Dihydroxyefavirenz diffusion extracellular to periplasm
   8,14-Dihydroxyefavirenz [extracellular space] ⇌ 8,14-Dihydroxyefavirenz [periplasm]

144. 8-hydroxy-Efavirenz Glucuronide diffusion extracellular to periplasm
   8-hydroxy-Efavirenz Glucuronide [extracellular space] ⇌ 8-hydroxy-Efavirenz Glucuronide [periplasm]

145. Glucuronate transport in via proton symport 8-hydroxy-Efavirenz Glucuronide, periplasmatic
   8-hydroxy-Efavirenz Glucuronide [periplasm] + H+ [periplasm] → 8-hydroxy-Efavirenz Glucuronide [cytosol] + H+ [cytosol]

146. beta-glucuronidase reaction product export 8-hydroxy-Efavirenz, periplasmatic
   8-hydroxy-Efavirenz [cytosol] → 8-hydroxy-Efavirenz [periplasm]

147. 8-hydroxy-Efavirenz diffusion extracellular to periplasm
   8-hydroxy-Efavirenz [extracellular space] ⇌ 8-hydroxy-Efavirenz [periplasm]

148. N-Acetyl-5-Aminosalicylic Acid permease, periplasmatic
   N-Acetyl-5-Aminosalicylic Acid [cytosol] ⇌ N-Acetyl-5-Aminosalicylic Acid [periplasm]

149. N-Acetyl-5-Aminosalicylic Acid diffusion extracellular to periplasm
   N-Acetyl-5-Aminosalicylic Acid [extracellular space] ⇌ N-Acetyl-5-Aminosalicylic Acid [periplasm]

150. acetaldehyde diffusion extracellular to periplasm
   Acetaldehyde [extracellular space] ⇌ Acetaldehyde [periplasm]

151. Acetaldehyde Reversible Transport, periplasmatic
   Acetaldehyde [periplasm] ⇌ Acetaldehyde [cytosol]

152. N-acetyl-D-glucosamine diffusion extracellular to periplasm
   N-acetyl-D-glucosamine [extracellular space] ⇌ N-acetyl-D-glucosamine [periplasm]

153. N-Acetyl-D-glucosamine transport via PEP:Pyr PTS, periplasmatic
   N-acetyl-D-glucosamine [periplasm] + Phosphoenolpyruvate [cytosol] → N-acetyl-D-glucosamine 6-phosphate(2-) [cytosol] + Pyruvate [cytosol]

154. N-Acetylisoniazid permease, periplasmatic
   N-Acetylisoniazid [cytosol] ⇌ N-Acetylisoniazid [periplasm]

155. N-Acetylisoniazid diffusion extracellular to periplasm
   N-Acetylisoniazid [extracellular space] ⇌ N-Acetylisoniazid [periplasm]

156. Acetaminophen glucuronide diffusion extracellular to periplasm
   Acetaminophen glucuronide [extracellular space] ⇌ Acetaminophen glucuronide [periplasm]

157. Glucuronate transport in via proton symport Acetaminophen glucuronide, periplasmatic
   Acetaminophen glucuronide [periplasm] + H+ [periplasm] → Acetaminophen glucuronide [cytosol] + H+ [cytosol]

158. Acetaminophen Glucuronide diffusion extracellular to periplasm
   Acetaminophen Glucuronide [extracellular space] ⇌ Acetaminophen Glucuronide [periplasm]

159. Glucuronate transport in via proton symport Acetaminophen Glucuronide, periplasmatic
   Acetaminophen Glucuronide [periplasm] + H+ [periplasm] → Acetaminophen Glucuronide [cytosol] + H+ [cytosol]

160. beta-glucuronidase reaction product export Acetaminophen, periplasmatic
   acetaminophen/ paracetamol [cytosol] → acetaminophen/ paracetamol [periplasm]

161. acetaminophen/ paracetamol diffusion extracellular to periplasm
   acetaminophen/ paracetamol [extracellular space] ⇌ acetaminophen/ paracetamol [periplasm]

162. Acetyl 4-Aminobenzoylglycine Glucuronide diffusion extracellular to periplasm
   Acetyl 4-Aminobenzoylglycine Glucuronide [extracellular space] ⇌ Acetyl 4-Aminobenzoylglycine Glucuronide [periplasm]

163. Glucuronate transport in via proton symport Acetyl 4-Aminobenzoylglycine Glucuronide, periplasmatic
   Acetyl 4-Aminobenzoylglycine Glucuronide [periplasm] + H+ [periplasm] → Acetyl 4-Aminobenzoylglycine Glucuronide [cytosol] + H+ [cytosol]

164. beta-glucuronidase reaction product export Acetyl 4-Aminobenzoylglycine, periplasmatic
   Acetyl 4-Aminobenzoylglycine [cytosol] → Acetyl 4-Aminobenzoylglycine [periplasm]

165. Acetyl 4-Aminobenzoylglycine diffusion extracellular to periplasm
   Acetyl 4-Aminobenzoylglycine [extracellular space] ⇌ Acetyl 4-Aminobenzoylglycine [periplasm]

166. acetate diffusion extracellular to periplasm
   Acetate [extracellular space] ⇌ Acetate [periplasm]

167. acetate transporter, periplasmatic
   Acetate [periplasm] ⇌ Acetate [cytosol]

168. Adenosine diffusion extracellular to periplasm
   Adenosine [extracellular space] ⇌ Adenosine [periplasm]

169. Adenosine Transport Cnt3, periplasmatic
   Adenosine [periplasm] + H+ [periplasm] ⇌ Adenosine [cytosol] + H+ [cytosol]

170. Adenosylcobalamin diffusion extracellular to periplasm
   Adenosylcobalamin [extracellular space] ⇌ Adenosylcobalamin [periplasm]

171. Adenosylcobalamin transport via ABC system, periplasmatic
   Adenosylcobalamin [periplasm] + ATP [cytosol] + H2O [cytosol] → Adenosylcobalamin [cytosol] + ADP [cytosol] + H+ [cytosol] + phosphate [cytosol]

172. Release of B12 by SIMPle Diffusion, periplasmatic
   Adenosylcobalamin [cytosol] → Adenosylcobalamin [periplasm]

173. 2-Oxoglutarate diffusion extracellular to periplasm
   2-Oxoglutarate [extracellular space] ⇌ 2-Oxoglutarate [periplasm]

174. 2-oxoglutarate reversible transport via symport, periplasmatic
   2-Oxoglutarate [periplasm] + H+ [periplasm] ⇌ 2-Oxoglutarate [cytosol] + H+ [cytosol]

175. L-alanyl-L-aspartate diffusion extracellular to periplasm
   L-alanyl-L-aspartate [extracellular space] ⇌ L-alanyl-L-aspartate [periplasm]

176. L-alanyl-L-aspartate transport via ABC system, periplasmatic
   L-alanyl-L-aspartate [periplasm] + ATP [cytosol] + H2O [cytosol] → ADP [cytosol] + L-alanyl-L-aspartate [cytosol] + H+ [cytosol] + phosphate [cytosol]

177. L-alanyl-L-glutamine diffusion extracellular to periplasm
   L-alanyl-L-glutamine [extracellular space] ⇌ L-alanyl-L-glutamine [periplasm]

178. L-alanyl-L-glutamine transport via ABC system, periplasmatic
   L-alanyl-L-glutamine [periplasm] + ATP [cytosol] + H2O [cytosol] → ADP [cytosol] + L-alanyl-L-glutamine [cytosol] + H+ [cytosol] + phosphate [cytosol]

179. L-alanyl-L-glutamate diffusion extracellular to periplasm
   L-alanyl-L-glutamate [extracellular space] ⇌ L-alanyl-L-glutamate [periplasm]

180. L-alanyl-L-glutamate transport via ABC system, periplasmatic
   L-alanyl-L-glutamate [periplasm] + ATP [cytosol] + H2O [cytosol] → ADP [cytosol] + L-alanyl-L-glutamate [cytosol] + H+ [cytosol] + phosphate [cytosol]

181. L-alanylglycine diffusion extracellular to periplasm
   L-alanylglycine [extracellular space] ⇌ L-alanylglycine [periplasm]

182. L-alanylglycine transport via ABC system, periplasmatic
   L-alanylglycine [periplasm] + ATP [cytosol] + H2O [cytosol] → ADP [cytosol] + L-alanylglycine [cytosol] + H+ [cytosol] + phosphate [cytosol]

183. L-alanyl-L-histidine diffusion extracellular to periplasm
   L-alanyl-L-histidine [extracellular space] ⇌ L-alanyl-L-histidine [periplasm]

184. L-alanyl-L-histidine transport via ABC system, periplasmatic
   L-alanyl-L-histidine [periplasm] + ATP [cytosol] + H2O [cytosol] → ADP [cytosol] + L-alanyl-L-histidine [cytosol] + H+ [cytosol] + phosphate [cytosol]

185. L-alanyl-L-leucine diffusion extracellular to periplasm
   L-alanyl-L-leucine [extracellular space] ⇌ L-alanyl-L-leucine [periplasm]

186. L-alanyl-L-leucine transport via ABC system, periplasmatic
   L-alanyl-L-leucine [periplasm] + ATP [cytosol] + H2O [cytosol] → ADP [cytosol] + L-alanyl-L-leucine [cytosol] + H+ [cytosol] + phosphate [cytosol]

187. L-alanyl-L-threonine diffusion extracellular to periplasm
   L-alanyl-L-threonine [extracellular space] ⇌ L-alanyl-L-threonine [periplasm]

188. L-alanyl-L-threonine transport via ABC system, periplasmatic
   L-alanyl-L-threonine [periplasm] + ATP [cytosol] + H2O [cytosol] → ADP [cytosol] + L-alanyl-L-threonine [cytosol] + H+ [cytosol] + phosphate [cytosol]

189. D-alanine diffusion extracellular to periplasm
   D-alanine [extracellular space] ⇌ D-alanine [periplasm]

190. D-Alanine Transport via Proton Symport, periplasmatic
   D-alanine [periplasm] + H+ [periplasm] ⇌ D-alanine [cytosol] + H+ [cytosol]

191. L-alanine diffusion extracellular to periplasm
   L-alanine [extracellular space] ⇌ L-alanine [periplasm]

192. Transport of Alanine via Pat4, periplasmatic
   L-alanine [periplasm] ⇌ L-alanine [cytosol]

193. L-alanine transport in via proton symport, periplasmatic
   L-alanine [periplasm] + H+ [periplasm] → L-alanine [cytosol] + H+ [cytosol]

194. Allantoin diffusion extracellular to periplasm
   Allantoin [extracellular space] ⇌ Allantoin [periplasm]

195. Allatoin transport in via proton symport, periplasmatic
   Allantoin [periplasm] + H+ [periplasm] ⇌ Allantoin [cytosol] + H+ [cytosol]

196. 4-Hydroxyalprazolam Glucuronide diffusion extracellular to periplasm
   4-Hydroxyalprazolam Glucuronide [extracellular space] ⇌ 4-Hydroxyalprazolam Glucuronide [periplasm]

197. Glucuronate transport in via proton symport 4-Hydroxyalprazolam Glucuronide, periplasmatic
   4-Hydroxyalprazolam Glucuronide [periplasm] + H+ [periplasm] → 4-Hydroxyalprazolam Glucuronide [cytosol] + H+ [cytosol]

198. beta-glucuronidase reaction product export 4-Hydroxyalprazolam, periplasmatic
   4-Hydroxyalprazolam [cytosol] → 4-Hydroxyalprazolam [periplasm]

199. 4-Hydroxyalprazolam diffusion extracellular to periplasm
   4-Hydroxyalprazolam [extracellular space] ⇌ 4-Hydroxyalprazolam [periplasm]

200. Alpha-Hydroxyalprazolam Glucuronide diffusion extracellular to periplasm
   Alpha-Hydroxyalprazolam Glucuronide [extracellular space] ⇌ Alpha-Hydroxyalprazolam Glucuronide [periplasm]

201. Glucuronate transport in via proton symport Alpha-Hydroxyalprazolam Glucuronide, periplasmatic
   Alpha-Hydroxyalprazolam Glucuronide [periplasm] + H+ [periplasm] → Alpha-Hydroxyalprazolam Glucuronide [cytosol] + H+ [cytosol]

202. beta-glucuronidase reaction product export Alpha-Hydroxyalprazolam, periplasmatic
   Alpha-Hydroxyalprazolam [cytosol] → Alpha-Hydroxyalprazolam [periplasm]

203. Alpha-Hydroxyalprazolam diffusion extracellular to periplasm
   Alpha-Hydroxyalprazolam [extracellular space] ⇌ Alpha-Hydroxyalprazolam [periplasm]

204. Desmethylalfentanil Glucuronide (AM14 Glucuronide) diffusion extracellular to periplasm
   Desmethylalfentanil Glucuronide (AM14 Glucuronide) [extracellular space] ⇌ Desmethylalfentanil Glucuronide (AM14 Glucuronide) [periplasm]

205. Glucuronate transport in via proton symport Desmethylalfentanil Glucuronide (AM14 Glucuronide), periplasmatic
   Desmethylalfentanil Glucuronide (AM14 Glucuronide) [periplasm] + H+ [periplasm] → Desmethylalfentanil Glucuronide (AM14 Glucuronide) [cytosol] + H+ [cytosol]

206. beta-glucuronidase reaction product export Desmethylalfentanil (AM14), periplasmatic
   Desmethylalfentanil (AM14) [cytosol] → Desmethylalfentanil (AM14) [periplasm]

207. Desmethylalfentanil (AM14) diffusion extracellular to periplasm
   Desmethylalfentanil (AM14) [extracellular space] ⇌ Desmethylalfentanil (AM14) [periplasm]

208. beta-glucuronidase reaction product export AM1c (cyclosporine), periplasmatic
   AM1c (cyclosporine) [cytosol] → AM1c (cyclosporine) [periplasm]

209. AM1c (cyclosporine) diffusion extracellular to periplasm
   AM1c (cyclosporine) [extracellular space] ⇌ AM1c (cyclosporine) [periplasm]

210. AM1c-glucuronide (cyclosporine) diffusion extracellular to periplasm
   AM1c-glucuronide (cyclosporine) [extracellular space] ⇌ AM1c-glucuronide (cyclosporine) [periplasm]

211. Glucuronate transport in via proton symport AM1c-glucuronide (cyclosporine), periplasmatic
   AM1c-glucuronide (cyclosporine) [periplasm] + H+ [periplasm] → AM1c-glucuronide (cyclosporine) [cytosol] + H+ [cytosol]

Subsystem: Transport, periplasmatic